The Consensus Genome-Scale Metabolic Model of Yeast (hongzhonglu/digital_cell_course): Glutathione metabolism
Organism: Saccharomyces cerevisiae S288C
15 reactions and 23 genes.

- H+ + hydrogen peroxide + TRX1 -> 2 H2O + TRX1 disulphide in the peroxisome. hydrogen peroxide reductase (thioredoxin) (EC 1.11.1.15), encoded by (TRX2 [YGR209C] and AHP1 [YLR109W]) or (TRX1 [YLR043C] and AHP1 [YLR109W]). PMID 14640681. MetaNetX ID curated (PR #220) | model.S(608,437) curated (PR #222)
- H+ + hydrogen peroxide + TRX1 -> 2 H2O + TRX1 disulphide in the nucleus. thioredoxin (EC 1.11.1.15), encoded by (TRX2 [YGR209C] and DOT5 [YIL010W]) or (DOT5 [YIL010W] and TRX1 [YLR043C]). PMID 12730197. MetaNetX ID curated (PR #220) | model.S(607,795) curated (PR #222)
- NADPH + TRX1 disulphide -> NADP(+) + TRX1 in the cytoplasm. thioredoxin reductase (NADPH) (EC 1.8.1.9), encoded by (TRR1 [YDR353W] and TRX2 [YGR209C]) or (TRR1 [YDR353W] and TRX1 [YLR043C]) or TRR1 [YDR353W]. alternative MetaNetX ID MNXR137353 (PR #220) | model.S(601,796) curated (PR #222)
- RX + glutathione <-> HX + R-S-glutathione in the endoplasmic reticulum. Glutathione S-transferase 1 (EC 2.5.1.18) (GST-I), encoded by GTT1 [YIR038C]. added after new annotation (PR #142) | MetaNetX ID curated (PR #220)
- H2O + R-S-Cysteinylglycine <-> L-glycine + S-Substituted L-cysteine in the cytoplasm. Cys-Gly metallodipeptidase DUG1 (EC 3.4.13.-) (Deficient in utilization of glutathione protein 1) (GSH degradosomal complex subunit DUG1), encoded by DUG1 [YFR044C]. added after new annotation (PR #142)
- ATP + L-gamma-glutamyl-L-cysteine + L-glycine -> ADP + glutathione + H+ + phosphate in the cytoplasm. glutathione synthetase (EC 6.3.2.3), encoded by GSH2 [YOL049W].
- glutathione + L-alanine -> L-cysteinylglycine + L-gamma-glutamyl-L-alanine in the cytoplasm. g-glutamyltransferase (EC 2.3.2.2, 3.4.19.13), encoded by ECM38 [YLR299W].
- H2O + L-cysteinylglycine <-> L-cysteine + L-glycine in the cytoplasm. L-cysteinylglycine dipeptidase (EC 3.4.13.-), encoded by DUG1 [YFR044C]. added after new annotation (PR #142)
- 2 glutathione + hydrogen peroxide -> glutathione disulfide + 2 H2O in the cytoplasm. glutathione peridoxase (EC 1.11.1.15, 1.11.1.9), encoded by URE2 [YNL229C] or GPX2 [YBR244W] or GRX1 [YCL035C] or GRX2 [YDR513W] or HYR1 [YIR037W] or GPX1 [YKL026C]. rxnDirection curated (PR #227)
- glutathione disulfide + H+ + NADPH -> 2 glutathione + NADP(+) in the cytoplasm. glutathione oxidoreductase (EC 1.8.1.7), encoded by (GRX1 [YCL035C] and GLR1 [YPL091W]) or (GRX3 [YDR098C] and GLR1 [YPL091W]) or (GRX2 [YDR513W] and GLR1 [YPL091W]) or (GRX4 [YER174C] and GLR1 [YPL091W]).
- glutathione + RX <-> HX + R-S-glutathione in the cytoplasm. Glutathione S-transferase 1 (EC 2.5.1.18) (GST-I), encoded by GTO3 [YMR251W] or ECM4 [YKR076W]. added after new annotation (PR #142) | MetaNetX ID curated (PR #220)
- 2 glutathione + dehydroascorbate <-> glutathione disulfide + ascorbate in the cytoplasm. glutathione:dehydroascorbate oxidoreductase (EC 2.5.1.18, 1.8.5.1), encoded by ECM4 [YKR076W]. added after new annotation (PR #142) | MetaNetX ID curated (PR #220)
- S-adenosylmethioninamine + cadaverine -> 5'-S-methyl-5'-thioadenosine + H+ + aminopropylcadaverine in the cytoplasm. S-adenosylmethioninamine:cadaverine 3-aminopropyltransferase (EC 2.5.1.16), encoded by SPE3 [YPR069C] or SPE4 [YLR146C]. New rxns from databases curation (PR #304)
- glutathione disulfide + H+ + NADPH -> 2 glutathione + NADP(+) in the mitochondrion. glutathione oxidoreductase (EC 1.8.1.7), encoded by GRX5 [YPL059W] and GLR1 [YPL091W]. PMID 14672937.
- 2 glutathione + hydrogen peroxide -> glutathione disulfide + 2 H2O in the mitochondrion. glutathione peroxidase, mitochondria, encoded by GRX5 [YPL059W]. PMID 12138088. rxnDirection curated (PR #227)

Genes: ECM38, GRX1, GLR1, GRX3, GRX2, GRX4, GRX5, URE2, GPX2, HYR1, GPX1, GSH2, TRX2, AHP1, TRX1, DOT5, TRR1, GTT1, GTO3, ECM4, DUG1, SPE3, SPE4